# Nicotinate and nicotinamide metabolism - Enterobacter sp. HK169
KEGG pathway enhk00760
Organism: Enterobacter sp. HK169 (Prokaryotes > Bacteria > Enterobacteria > Enterobacter)
Projected from a reference pathway through KEGG orthologs, so not all of it need apply to this organism.
Only part of this genome's gene assignments is listed here.
Class: Metabolism > Metabolism of cofactors and vitamins

NAD biosynthesis, aspartate => quinolinate => NAD (module M00115, partly present)
1) L-Aspartate => Iminoaspartate. Reaction R00481 or R07410 or R07407.
2) Iminoaspartate => Quinolinate. Quinolinate + 2 H2O + Orthophosphate <=> Iminoaspartate + Glycerone phosphate (R04292, EC 2.5.1.72). Catalysed by quinolinate synthase: nadA (EnteroDNA1_04035).
3) Quinolinate => Nicotinate D-ribonucleotide. Nicotinate D-ribonucleotide + Diphosphate + CO2 <=> Quinolinate + 5-Phospho-alpha-D-ribose 1-diphosphate (R03348, EC 2.4.2.19). Catalysed by nicotinate-nucleotide pyrophosphorylase (carboxylating): nadC (EnteroDNA1_03509).
4) Nicotinate D-ribonucleotide <=> Deamino-NAD+. ATP + Nicotinate D-ribonucleotide <=> Diphosphate + Deamino-NAD+ (R03005, EC 2.7.7.1, 2.7.7.18). Catalysed by nicotinate-nucleotide adenylyltransferase: nadD (EnteroDNA1_03957); HTH-type transcriptional regulator, transcriptional repressor of NAD biosynthesis genes: nadR (EnteroDNA1_03410).
5) Deamino-NAD+ => NAD+. ATP + Deamino-NAD+ + Ammonia <=> AMP + Diphosphate + NAD+ (R00189, EC 6.3.1.5). Catalysed by NAD+ synthase: nadE (EnteroDNA1_00223).

Further reactions
Succinate semialdehyde => Succinate. Succinate semialdehyde + NAD+ + H2O <=> Succinate + NADH + H+ (R00713, EC 1.2.1.16, 1.2.1.24). Catalysed by succinate-semialdehyde dehydrogenase: sad (EnteroDNA1_00612).
Succinate semialdehyde => Succinate. Succinate semialdehyde + NADP+ + H2O <=> Succinate + NADPH + H+ (R00714, EC 1.2.1.16). Catalysed by succinate-semialdehyde dehydrogenase: sad.
Nicotinate D-ribonucleotide <=> Nicotinate. Nicotinate D-ribonucleotide + Diphosphate + ADP + Orthophosphate <=> Nicotinate + 5-Phospho-alpha-D-ribose 1-diphosphate + ATP + H2O + H+ (R01724, EC 6.3.4.21). Catalysed by nicotinate phosphoribosyltransferase: pncB (EnteroDNA1_04228).
Nicotinate D-ribonucleotide => Nicotinate D-ribonucleoside. Nicotinate D-ribonucleotide + H2O <=> Nicotinate D-ribonucleoside + Orthophosphate (R03346, EC 3.1.3.5). Catalysed by 5'-nucleotidase: nagD (EnteroDNA1_03981); 5'/3'-nucleotidase: surE (EnteroDNA1_01897); 5'-nucleotidase / UDP-sugar diphosphatase: yfkN_1 (EnteroDNA1_03791).
Nicotinate D-ribonucleoside <=> Nicotinate. Nicotinate D-ribonucleoside + Orthophosphate <=> Nicotinate + alpha-D-Ribose 1-phosphate + H+ (R02295, EC 2.4.2.1). Catalysed by purine-nucleoside phosphorylase: deoD (EnteroDNA1_03405).
Deamino-NAD+ => Nicotinate D-ribonucleotide. Deamino-NAD+ + H2O <=> AMP + Nicotinate D-ribonucleotide (R03004, EC 3.6.1.22, 3.6.1.9). Catalysed by NAD+ diphosphatase: nudC (EnteroDNA1_02994); nucleoside triphosphate diphosphatase: mazG (EnteroDNA1_01919).
NAD+ => Nicotinamide D-ribonucleotide. NAD+ + H2O <=> AMP + Nicotinamide D-ribonucleotide (R00103, EC 3.6.1.22, 3.6.1.9). Catalysed by NAD+ diphosphatase: nudC; nucleoside triphosphate diphosphatase: mazG.
Nicotinamide D-ribonucleotide <=> NAD+. ATP + Nicotinamide D-ribonucleotide <=> Diphosphate + NAD+ (R00137, EC 2.7.7.1, 2.7.7.18). Catalysed by nicotinate-nucleotide adenylyltransferase: nadD; HTH-type transcriptional regulator, transcriptional repressor of NAD biosynthesis genes: nadR.
NAD+ => NADP+. ATP + NAD+ <=> ADP + NADP+ (R00104, EC 2.7.1.23). Catalysed by NAD+ kinase: ppnK (EnteroDNA1_01737).
NAD+ <=> NADP+. NADPH + NAD+ <=> NADP+ + NADH (R00112, EC 1.6.1.1). Catalysed by NAD(P) transhydrogenase: sthA (EnteroDNA1_02646).
NAD+ => Nicotinamide. NAD+ + Histone N6-acetyl-L-lysine + H2O <=> Nicotinamide + Histone-L-lysine + O-Acetyl-ADP-ribose + H+ (R10633, EC 2.3.1.286). Catalysed by NAD-dependent protein deacetylase/lipoamidase: cobB (EnteroDNA1_00155).
NAD+ => Nicotinamide. NAD+ + Protein N6-acetyl-L-lysine + H2O <=> Nicotinamide + Protein lysine + O-Acetyl-ADP-ribose + H+ (R10634, EC 2.3.1.286). Catalysed by NAD-dependent protein deacetylase/lipoamidase: cobB.
NAD+ <=> NADP+. NADPH + NAD+ + H+ <=> NADP+ + NADH + H+ (R13176, EC 7.1.1.1). Catalysed by proton-translocating NAD(P)+ transhydrogenase subunit beta: pntB (EnteroDNA1_00369).
Nicotinamide D-ribonucleotide => Nicotinate D-ribonucleotide. Nicotinamide D-ribonucleotide + H2O <=> Nicotinate D-ribonucleotide + Ammonia (R02322, EC 3.5.1.42). Catalysed by nicotinamide-nucleotide amidase: pncC_2 (EnteroDNA1_01844).
Nicotinamide D-ribonucleotide => Nicotinamide-beta-riboside. Nicotinamide D-ribonucleotide + H2O <=> Nicotinamide-beta-riboside + Orthophosphate (R02323, EC 3.1.3.5). Catalysed by 5'-nucleotidase: nagD; 5'/3'-nucleotidase: surE; 5'-nucleotidase / UDP-sugar diphosphatase: yfkN_1.
Nicotinamide-beta-riboside <=> Nicotinamide. Nicotinamide-beta-riboside + Orthophosphate <=> Nicotinamide + alpha-D-Ribose 1-phosphate (R02294, EC 2.4.2.1). Catalysed by purine-nucleoside phosphorylase: deoD.
Nicotinamide-beta-riboside => Nicotinamide D-ribonucleotide. ATP + Nicotinamide-beta-riboside <=> ADP + Nicotinamide D-ribonucleotide (R02324, EC 2.7.1.22). Catalysed by HTH-type transcriptional regulator, transcriptional repressor of NAD biosynthesis genes: nadR.
